One subsystem of 103817.8 (emmamglass/ProbioticsAndWomensHealth), a genome-scale metabolic model of Janibacter terrae: 4 reactions and 6 genes.
The model file names no subsystems; reactions are grouped by the subsystem or pathway that their identifiers have in BiGG, VMH, KEGG or MetaCyc, so a group may be only a fragment of its pathway.
Gene identifiers with a prefix, such as jte:ASJ30_10720, appear to be sequence matches in KEGG and can belong to other species.

1. Glutamate Racemase, EC 5.1.1.3
   L-Glutamate <=> D-Glutamate  (cytosol)
   Genes: jte:ASJ30_10720

2. UDP-N-acetylmuramoyl-L-alanine:D-glutamate ligase(ADP-forming), EC 6.3.2.9
   UDP-N-acetylmuramoyl-L-alanine + ATP + D-Glutamate => UDP-N-acetylmuramoyl-L-alanyl-D-glutamate + ADP + Phosphate + H+  (cytosol)
   Genes: jte:ASJ30_05840 or dee:HQN60_07130

3. UDP-N-acetylmuramate:L-alanine ligase (ADP-forming), EC 6.3.2.8
   UDP-MurNAc + ATP + L-Alanine => UDP-N-acetylmuramoyl-L-alanine + ADP + Phosphate + H+  (cytosol)
   Genes: ndk:I601_2734 or jte:ASJ30_05855

4. D-Glutamine amidohydrolase, EC 3.5.1.2, 3.5.1.35, 3.5.1.38
   D-Glutamine + H2O => NH3 + D-Glutamate  (cytosol)
   Genes: jte:ASJ30_15395

Genes: jte:ASJ30_10720, ndk:I601_2734, jte:ASJ30_05855, jte:ASJ30_05840, dee:HQN60_07130, jte:ASJ30_15395

Subsystem: D-Glutamine and D-glutamate metabolism